Plant polysaccharide degradation in an organism or community that the file does not name
Subsystem of Aliivibrio_sp_S50_bc45_testmultiplegenomes (TheMEMOLab/SalmonMicrobialGenomeAtlas_SMGA), a genome-scale metabolic model of an organism or community that the file does not name. It holds 3 reactions and 1 gene.

1. a-galactosidase (melibiose) (GALS3), EC 3.2.1.22
   H2O + Melibiose => D-Galactose + D-glucose  (cytosol)
   Genes: Aliivibrio_sp._S50_bc45__testmultiplegenomes.RAST.CDS.2137

2. a-galactosidase (stachyose) (STYSGH)
   H2O + Stachyose <=> D-Galactose + Raffinose  (cytosol)
   Genes: Aliivibrio_sp._S50_bc45__testmultiplegenomes.RAST.CDS.2137

3. Raffinose galactohydrolase (RAFGH), EC 3.2.1, 3.2.1.22
   H2O + Raffinose => D-Galactose + Sucrose  (cytosol)
   Genes: Aliivibrio_sp._S50_bc45__testmultiplegenomes.RAST.CDS.2137